A KEGG organism pathway
Organism: Turicibacter sp. KK003 (Prokaryotes > Bacteria > other Bacillota > Turicibacter)
Projected from a reference pathway through KEGG orthologs, so not all of it need apply to this organism.
Only part of this genome's gene assignments is listed here.

## Reactions
* D-Glucose 1-phosphate <=> UDP-glucose. UTP + D-Glucose 1-phosphate <=> Diphosphate + UDP-glucose (R00289, EC 2.7.7.9). Catalysed by UTP--glucose-1-phosphate uridylyltransferase: galU (VXM77_01075), galU (VXM77_02705).
* N-Acetyl-alpha-D-glucosamine 1-phosphate => UDP-N-acetyl-alpha-D-glucosamine. UTP + N-Acetyl-alpha-D-glucosamine 1-phosphate <=> Diphosphate + UDP-N-acetyl-alpha-D-glucosamine (R00416, EC 2.7.7.23). Catalysed by bifunctional UDP-N-acetylglucosamine pyrophosphorylase / glucosamine-1-phosphate N-acetyltransferase: glmU (VXM77_00685).

The pathway described above: O-Antigen nucleotide sugar biosynthesis - Turicibacter sp. KK003
KEGG pathway tuk00541
Class: Metabolism > Glycan biosynthesis and metabolism
